A KEGG organism pathway
Organism: Lactococcus lactis subsp. lactis KF147 (Prokaryotes > Bacteria > Bacilli > Lactococcus)
Projected from a reference pathway through KEGG orthologs, so not all of it need apply to this organism.

Genes:
- noxA (LLKF_0840): NADH dehydrogenase [K03885; EC 1.6.5.9]
- noxB (LLKF_0841): NADH dehydrogenase [K03885; EC 1.6.5.9]
- cydA (LLKF_0721): Cytochrome d ubiquinol oxidase subunit I [K00425; EC 7.1.1.7]
- cydB (LLKF_0722): Cytochrome d ubiquinol oxidase subunit II [K00426; EC 7.1.1.7]
- atpA (LLKF_1938): ATP synthase F1, alpha subunit [K02111; EC 7.1.2.2, 7.2.2.1]
- atpD (LLKF_1936): ATP synthase F1, beta subunit [K02112; EC 7.1.2.2, 7.2.2.1]
- atpG (LLKF_1937): ATP synthase F1, gamma subunit [K02115]
- atpH (LLKF_1939): ATP synthase F1, delta subunit [K02113]
- atpC (LLKF_1935): ATP synthase F1, epsilon subunit [K02114]
- atpB (LLKF_1941): ATP synthase F0, A subunit [K02108]
- atpF (LLKF_1940): ATP synthase F0, B subunit [K02109]
- atpE (LLKF_1942): ATP synthase F0, C subunit [K02110]
- LLKF_0586: Inorganic pyrophosphatase [K01507; EC 3.6.1.1]
- yshC (LLKF_1986): Manganese-dependent inorganic pyrophosphatase [K15986; EC 3.6.1.1]

The pathway described above: Oxidative phosphorylation - Lactococcus lactis subsp. lactis KF147
KEGG pathway llk00190
Class: Metabolism > Energy metabolism

Modules complete in this genome:
- F-type ATPase, prokaryotes and chloroplasts (M00157)
